Pentose phosphate pathway in Rickettsia rickettsii str. Arizona
Subsystem of Path2Models BMID000000140376, a genome-scale metabolic model of Rickettsia rickettsii str. Arizona. It holds 2 reactions and 2 genes.
The model assigns no subsystems; reactions are grouped by the KEGG pathway of their KEGG reaction, so a group may be only a fragment of its pathway. Arrows are two-way because the pipeline did not curate directions.

- H(+) + AMP + 5-phosphoribosyl diphosphate ⇌ ATP + D-ribose 5-phosphate in the intracellular. ATP:D-ribose-5-phosphate diphosphotransferase (EC 2.7.6.1), encoded by RPO_00725.
- D-ribulose 5-phosphate(2-) ⇌ D-ribose 5-phosphate in the intracellular. D-ribose-5-phosphate aldose-ketose-isomerase (EC 5.3.1.20, 5.3.1.6), encoded by RPO_02275.